Reactions with no subsystem in an organism or community that the file does not name (part 81 of 106)
Subsystem of modelKMX_PHO (edkerk/pcSecYeastSpecies), a genome-scale metabolic model of an organism or community that the file does not name. It holds 17128 reactions and 738 genes.

15363. r_KLMA_50241_peptide_translation
   453 ATP + 906 H2O + 453 GTP + 12 Val-tRNA(Val) + 11 Ile-tRNA(Ile) + 14 Leu-tRNA(Leu) + 7 Trp-tRNA(Trp) + 3 Met-tRNA(Met) + 2 Cys-tRNA(Cys) + 3 His-tRNA(His) + 4 Tyr-tRNA(Tyr) + 13 Ala-tRNA(Ala) + 8 Asn-tRNA(Asn) + 8 Gln-tRNA(Gln) + 9 Gly-tRNA(Gly) + 18 Lys-tRNA(Lys) + 15 Phe-tRNA(Phe) + 12 Pro-tRNA(Pro) + 21 Ser-tRNA(Ser) + 11 Thr-tRNA(Thr) + 14 Asp-tRNA(Asp) + 18 s_0428 + 23 s_0748 → 906 H+ + 453 ADP + 906 phosphate + 453 GDP + 12 tRNA(Val), cytoplasmic + 11 tRNA(Ile), cytoplasmic + 14 tRNA(Leu), cytoplasmic + 7 tRNA(Trp), cytoplasmic + 3 tRNA(Met), cytoplasmic + 2 tRNA(Cys), cytoplasmic + 3 tRNA(His), cytoplasmic + 4 tRNA(Tyr), cytoplasmic + 13 tRNA(Ala), cytoplasmic + 8 tRNA(Asn), cytoplasmic + 8 tRNA(Gln), cytoplasmic + 9 tRNA(Gly), cytoplasmic + 18 tRNA(Lys), cytoplasmic + 15 tRNA(Phe), cytoplasmic + 12 tRNA(Pro), cytoplasmic + 21 tRNA(Ser), cytoplasmic + 11 tRNA(Thr), cytoplasmic + 14 tRNA(Asp), cytoplasmic + KLMA 50241 peptide + 18 s_1583 + 23 s_1591  (cytoplasm)

15364. r_KLMA_50250_peptide_translation
   1845 ATP + 3690 H2O + 1845 GTP + 66 Val-tRNA(Val) + 83 Ile-tRNA(Ile) + 106 Leu-tRNA(Leu) + 15 Trp-tRNA(Trp) + 22 Met-tRNA(Met) + 4 Cys-tRNA(Cys) + 25 His-tRNA(His) + 46 Tyr-tRNA(Tyr) + 50 Ala-tRNA(Ala) + 49 Asn-tRNA(Asn) + 28 Gln-tRNA(Gln) + 46 Gly-tRNA(Gly) + 46 Lys-tRNA(Lys) + 73 Phe-tRNA(Phe) + 33 Pro-tRNA(Pro) + 64 Ser-tRNA(Ser) + 49 Thr-tRNA(Thr) + 43 Asp-tRNA(Asp) + 29 s_0428 + 45 s_0748 → 3690 H+ + 1845 ADP + 3690 phosphate + 1845 GDP + 66 tRNA(Val), cytoplasmic + 83 tRNA(Ile), cytoplasmic + 106 tRNA(Leu), cytoplasmic + 15 tRNA(Trp), cytoplasmic + 22 tRNA(Met), cytoplasmic + 4 tRNA(Cys), cytoplasmic + 25 tRNA(His), cytoplasmic + 46 tRNA(Tyr), cytoplasmic + 50 tRNA(Ala), cytoplasmic + 49 tRNA(Asn), cytoplasmic + 28 tRNA(Gln), cytoplasmic + 46 tRNA(Gly), cytoplasmic + 46 tRNA(Lys), cytoplasmic + 73 tRNA(Phe), cytoplasmic + 33 tRNA(Pro), cytoplasmic + 64 tRNA(Ser), cytoplasmic + 49 tRNA(Thr), cytoplasmic + 43 tRNA(Asp), cytoplasmic + KLMA 50250 peptide + 29 s_1583 + 45 s_1591  (cytoplasm)

15365. r_KLMA_50258_peptide_translation
   915 ATP + 1830 H2O + 915 GTP + 36 Val-tRNA(Val) + 35 Ile-tRNA(Ile) + 34 Leu-tRNA(Leu) + 8 Trp-tRNA(Trp) + 13 Met-tRNA(Met) + 5 Cys-tRNA(Cys) + 9 His-tRNA(His) + 22 Tyr-tRNA(Tyr) + 25 Ala-tRNA(Ala) + 19 Asn-tRNA(Asn) + 19 Gln-tRNA(Gln) + 22 Gly-tRNA(Gly) + 31 Lys-tRNA(Lys) + 12 Phe-tRNA(Phe) + 19 Pro-tRNA(Pro) + 30 Ser-tRNA(Ser) + 23 Thr-tRNA(Thr) + 26 Asp-tRNA(Asp) + 30 s_0428 + 39 s_0748 → 1830 H+ + 915 ADP + 1830 phosphate + 915 GDP + 36 tRNA(Val), cytoplasmic + 35 tRNA(Ile), cytoplasmic + 34 tRNA(Leu), cytoplasmic + 8 tRNA(Trp), cytoplasmic + 13 tRNA(Met), cytoplasmic + 5 tRNA(Cys), cytoplasmic + 9 tRNA(His), cytoplasmic + 22 tRNA(Tyr), cytoplasmic + 25 tRNA(Ala), cytoplasmic + 19 tRNA(Asn), cytoplasmic + 19 tRNA(Gln), cytoplasmic + 22 tRNA(Gly), cytoplasmic + 31 tRNA(Lys), cytoplasmic + 12 tRNA(Phe), cytoplasmic + 19 tRNA(Pro), cytoplasmic + 30 tRNA(Ser), cytoplasmic + 23 tRNA(Thr), cytoplasmic + 26 tRNA(Asp), cytoplasmic + KLMA 50258 peptide + 30 s_1583 + 39 s_1591  (cytoplasm)

15366. r_KLMA_50260_peptide_translation
   693 ATP + 1386 H2O + 693 GTP + 17 Val-tRNA(Val) + 11 Ile-tRNA(Ile) + 29 Leu-tRNA(Leu) + 8 Trp-tRNA(Trp) + 9 Met-tRNA(Met) + 2 Cys-tRNA(Cys) + 8 His-tRNA(His) + 14 Tyr-tRNA(Tyr) + 35 Ala-tRNA(Ala) + 29 Asn-tRNA(Asn) + 12 Gln-tRNA(Gln) + 27 Gly-tRNA(Gly) + 30 Lys-tRNA(Lys) + 18 Phe-tRNA(Phe) + 14 Pro-tRNA(Pro) + 14 Ser-tRNA(Ser) + 16 Thr-tRNA(Thr) + 18 Asp-tRNA(Asp) + 11 s_0428 + 24 s_0748 → 1386 H+ + 693 ADP + 1386 phosphate + 693 GDP + 17 tRNA(Val), cytoplasmic + 11 tRNA(Ile), cytoplasmic + 29 tRNA(Leu), cytoplasmic + 8 tRNA(Trp), cytoplasmic + 9 tRNA(Met), cytoplasmic + 2 tRNA(Cys), cytoplasmic + 8 tRNA(His), cytoplasmic + 14 tRNA(Tyr), cytoplasmic + 35 tRNA(Ala), cytoplasmic + 29 tRNA(Asn), cytoplasmic + 12 tRNA(Gln), cytoplasmic + 27 tRNA(Gly), cytoplasmic + 30 tRNA(Lys), cytoplasmic + 18 tRNA(Phe), cytoplasmic + 14 tRNA(Pro), cytoplasmic + 14 tRNA(Ser), cytoplasmic + 16 tRNA(Thr), cytoplasmic + 18 tRNA(Asp), cytoplasmic + KLMA 50260 peptide + 11 s_1583 + 24 s_1591  (cytoplasm)

15367. r_KLMA_50267_peptide_translation
   763 ATP + 1526 H2O + 763 GTP + 25 Val-tRNA(Val) + 46 Ile-tRNA(Ile) + 44 Leu-tRNA(Leu) + 7 Trp-tRNA(Trp) + 13 Met-tRNA(Met) + 6 Cys-tRNA(Cys) + 9 His-tRNA(His) + 16 Tyr-tRNA(Tyr) + 16 Ala-tRNA(Ala) + 13 Asn-tRNA(Asn) + 11 Gln-tRNA(Gln) + 19 Gly-tRNA(Gly) + 20 Lys-tRNA(Lys) + 25 Phe-tRNA(Phe) + 18 Pro-tRNA(Pro) + 35 Ser-tRNA(Ser) + 21 Thr-tRNA(Thr) + 10 Asp-tRNA(Asp) + 17 s_0428 + 10 s_0748 → 1526 H+ + 763 ADP + 1526 phosphate + 763 GDP + 25 tRNA(Val), cytoplasmic + 46 tRNA(Ile), cytoplasmic + 44 tRNA(Leu), cytoplasmic + 7 tRNA(Trp), cytoplasmic + 13 tRNA(Met), cytoplasmic + 6 tRNA(Cys), cytoplasmic + 9 tRNA(His), cytoplasmic + 16 tRNA(Tyr), cytoplasmic + 16 tRNA(Ala), cytoplasmic + 13 tRNA(Asn), cytoplasmic + 11 tRNA(Gln), cytoplasmic + 19 tRNA(Gly), cytoplasmic + 20 tRNA(Lys), cytoplasmic + 25 tRNA(Phe), cytoplasmic + 18 tRNA(Pro), cytoplasmic + 35 tRNA(Ser), cytoplasmic + 21 tRNA(Thr), cytoplasmic + 10 tRNA(Asp), cytoplasmic + KLMA 50267 peptide + 17 s_1583 + 10 s_1591  (cytoplasm)

15368. r_KLMA_50269_peptide_translation
   867 ATP + 1734 H2O + 867 GTP + 29 Val-tRNA(Val) + 22 Ile-tRNA(Ile) + 30 Leu-tRNA(Leu) + 3 Trp-tRNA(Trp) + 10 Met-tRNA(Met) + 7 Cys-tRNA(Cys) + 8 His-tRNA(His) + 13 Tyr-tRNA(Tyr) + 25 Ala-tRNA(Ala) + 8 Asn-tRNA(Asn) + 17 Gln-tRNA(Gln) + 26 Gly-tRNA(Gly) + 49 Lys-tRNA(Lys) + 35 Phe-tRNA(Phe) + 21 Pro-tRNA(Pro) + 26 Ser-tRNA(Ser) + 23 Thr-tRNA(Thr) + 40 Asp-tRNA(Asp) + 14 s_0428 + 27 s_0748 → 1734 H+ + 867 ADP + 1734 phosphate + 867 GDP + 29 tRNA(Val), cytoplasmic + 22 tRNA(Ile), cytoplasmic + 30 tRNA(Leu), cytoplasmic + 3 tRNA(Trp), cytoplasmic + 10 tRNA(Met), cytoplasmic + 7 tRNA(Cys), cytoplasmic + 8 tRNA(His), cytoplasmic + 13 tRNA(Tyr), cytoplasmic + 25 tRNA(Ala), cytoplasmic + 8 tRNA(Asn), cytoplasmic + 17 tRNA(Gln), cytoplasmic + 26 tRNA(Gly), cytoplasmic + 49 tRNA(Lys), cytoplasmic + 35 tRNA(Phe), cytoplasmic + 21 tRNA(Pro), cytoplasmic + 26 tRNA(Ser), cytoplasmic + 23 tRNA(Thr), cytoplasmic + 40 tRNA(Asp), cytoplasmic + KLMA 50269 peptide + 14 s_1583 + 27 s_1591  (cytoplasm)

15369. r_KLMA_50270_peptide_translation
   423 ATP + 846 H2O + 423 GTP + 15 Val-tRNA(Val) + 15 Ile-tRNA(Ile) + 16 Leu-tRNA(Leu) + Trp-tRNA(Trp) + 8 Met-tRNA(Met) + 7 Cys-tRNA(Cys) + 8 His-tRNA(His) + 6 Tyr-tRNA(Tyr) + 17 Ala-tRNA(Ala) + 9 Asn-tRNA(Asn) + 4 Gln-tRNA(Gln) + 13 Gly-tRNA(Gly) + 12 Lys-tRNA(Lys) + 5 Phe-tRNA(Phe) + 8 Pro-tRNA(Pro) + 11 Ser-tRNA(Ser) + 13 Thr-tRNA(Thr) + 19 Asp-tRNA(Asp) + 10 s_0428 + 14 s_0748 → 846 H+ + 423 ADP + 846 phosphate + 423 GDP + 15 tRNA(Val), cytoplasmic + 15 tRNA(Ile), cytoplasmic + 16 tRNA(Leu), cytoplasmic + tRNA(Trp), cytoplasmic + 8 tRNA(Met), cytoplasmic + 7 tRNA(Cys), cytoplasmic + 8 tRNA(His), cytoplasmic + 6 tRNA(Tyr), cytoplasmic + 17 tRNA(Ala), cytoplasmic + 9 tRNA(Asn), cytoplasmic + 4 tRNA(Gln), cytoplasmic + 13 tRNA(Gly), cytoplasmic + 12 tRNA(Lys), cytoplasmic + 5 tRNA(Phe), cytoplasmic + 8 tRNA(Pro), cytoplasmic + 11 tRNA(Ser), cytoplasmic + 13 tRNA(Thr), cytoplasmic + 19 tRNA(Asp), cytoplasmic + KLMA 50270 peptide + 10 s_1583 + 14 s_1591  (cytoplasm)

15370. r_KLMA_50271_peptide_translation
   691 ATP + 1382 H2O + 691 GTP + 22 Val-tRNA(Val) + 22 Ile-tRNA(Ile) + 46 Leu-tRNA(Leu) + 7 Trp-tRNA(Trp) + 8 Met-tRNA(Met) + 4 Cys-tRNA(Cys) + 10 His-tRNA(His) + 25 Tyr-tRNA(Tyr) + 32 Ala-tRNA(Ala) + 9 Asn-tRNA(Asn) + 13 Gln-tRNA(Gln) + 19 Gly-tRNA(Gly) + 25 Lys-tRNA(Lys) + 23 Phe-tRNA(Phe) + 12 Pro-tRNA(Pro) + 21 Ser-tRNA(Ser) + 18 Thr-tRNA(Thr) + 5 Asp-tRNA(Asp) + 9 s_0428 + 15 s_0748 → 1382 H+ + 691 ADP + 1382 phosphate + 691 GDP + 22 tRNA(Val), cytoplasmic + 22 tRNA(Ile), cytoplasmic + 46 tRNA(Leu), cytoplasmic + 7 tRNA(Trp), cytoplasmic + 8 tRNA(Met), cytoplasmic + 4 tRNA(Cys), cytoplasmic + 10 tRNA(His), cytoplasmic + 25 tRNA(Tyr), cytoplasmic + 32 tRNA(Ala), cytoplasmic + 9 tRNA(Asn), cytoplasmic + 13 tRNA(Gln), cytoplasmic + 19 tRNA(Gly), cytoplasmic + 25 tRNA(Lys), cytoplasmic + 23 tRNA(Phe), cytoplasmic + 12 tRNA(Pro), cytoplasmic + 21 tRNA(Ser), cytoplasmic + 18 tRNA(Thr), cytoplasmic + 5 tRNA(Asp), cytoplasmic + KLMA 50271 peptide + 9 s_1583 + 15 s_1591  (cytoplasm)

15371. r_KLMA_50274_peptide_translation
   1297 ATP + 2594 H2O + 1297 GTP + 51 Val-tRNA(Val) + 58 Ile-tRNA(Ile) + 51 Leu-tRNA(Leu) + 12 Met-tRNA(Met) + Cys-tRNA(Cys) + 9 His-tRNA(His) + 13 Tyr-tRNA(Tyr) + 50 Ala-tRNA(Ala) + 39 Asn-tRNA(Asn) + 18 Gln-tRNA(Gln) + 43 Gly-tRNA(Gly) + 55 Lys-tRNA(Lys) + 20 Phe-tRNA(Phe) + 21 Pro-tRNA(Pro) + 39 Ser-tRNA(Ser) + 41 Thr-tRNA(Thr) + 51 Asp-tRNA(Asp) + 30 s_0428 + 46 s_0748 → 2594 H+ + 1297 ADP + 2594 phosphate + 1297 GDP + 51 tRNA(Val), cytoplasmic + 58 tRNA(Ile), cytoplasmic + 51 tRNA(Leu), cytoplasmic + 12 tRNA(Met), cytoplasmic + tRNA(Cys), cytoplasmic + 9 tRNA(His), cytoplasmic + 13 tRNA(Tyr), cytoplasmic + 50 tRNA(Ala), cytoplasmic + 39 tRNA(Asn), cytoplasmic + 18 tRNA(Gln), cytoplasmic + 43 tRNA(Gly), cytoplasmic + 55 tRNA(Lys), cytoplasmic + 20 tRNA(Phe), cytoplasmic + 21 tRNA(Pro), cytoplasmic + 39 tRNA(Ser), cytoplasmic + 41 tRNA(Thr), cytoplasmic + 51 tRNA(Asp), cytoplasmic + KLMA 50274 peptide + 30 s_1583 + 46 s_1591  (cytoplasm)

15372. r_KLMA_50278_peptide_translation
   1225 ATP + 2450 H2O + 1225 GTP + 41 Val-tRNA(Val) + 46 Ile-tRNA(Ile) + 50 Leu-tRNA(Leu) + 23 Trp-tRNA(Trp) + 17 Met-tRNA(Met) + 13 Cys-tRNA(Cys) + 6 His-tRNA(His) + 37 Tyr-tRNA(Tyr) + 37 Ala-tRNA(Ala) + 22 Asn-tRNA(Asn) + 14 Gln-tRNA(Gln) + 35 Gly-tRNA(Gly) + 35 Lys-tRNA(Lys) + 46 Phe-tRNA(Phe) + 25 Pro-tRNA(Pro) + 53 Ser-tRNA(Ser) + 34 Thr-tRNA(Thr) + 23 Asp-tRNA(Asp) + 25 s_0428 + 30 s_0748 → 2450 H+ + 1225 ADP + 2450 phosphate + 1225 GDP + 41 tRNA(Val), cytoplasmic + 46 tRNA(Ile), cytoplasmic + 50 tRNA(Leu), cytoplasmic + 23 tRNA(Trp), cytoplasmic + 17 tRNA(Met), cytoplasmic + 13 tRNA(Cys), cytoplasmic + 6 tRNA(His), cytoplasmic + 37 tRNA(Tyr), cytoplasmic + 37 tRNA(Ala), cytoplasmic + 22 tRNA(Asn), cytoplasmic + 14 tRNA(Gln), cytoplasmic + 35 tRNA(Gly), cytoplasmic + 35 tRNA(Lys), cytoplasmic + 46 tRNA(Phe), cytoplasmic + 25 tRNA(Pro), cytoplasmic + 53 tRNA(Ser), cytoplasmic + 34 tRNA(Thr), cytoplasmic + 23 tRNA(Asp), cytoplasmic + KLMA 50278 peptide + 25 s_1583 + 30 s_1591  (cytoplasm)

15373. r_KLMA_50283_peptide_translation
   2701 ATP + 5402 H2O + 2701 GTP + 99 Val-tRNA(Val) + 71 Ile-tRNA(Ile) + 127 Leu-tRNA(Leu) + 17 Trp-tRNA(Trp) + 36 Met-tRNA(Met) + 19 Cys-tRNA(Cys) + 26 His-tRNA(His) + 27 Tyr-tRNA(Tyr) + 112 Ala-tRNA(Ala) + 59 Asn-tRNA(Asn) + 55 Gln-tRNA(Gln) + 104 Gly-tRNA(Gly) + 73 Lys-tRNA(Lys) + 59 Phe-tRNA(Phe) + 67 Pro-tRNA(Pro) + 110 Ser-tRNA(Ser) + 71 Thr-tRNA(Thr) + 75 Asp-tRNA(Asp) + 53 s_0428 + 90 s_0748 → 5402 H+ + 2701 ADP + 5402 phosphate + 2701 GDP + 99 tRNA(Val), cytoplasmic + 71 tRNA(Ile), cytoplasmic + 127 tRNA(Leu), cytoplasmic + 17 tRNA(Trp), cytoplasmic + 36 tRNA(Met), cytoplasmic + 19 tRNA(Cys), cytoplasmic + 26 tRNA(His), cytoplasmic + 27 tRNA(Tyr), cytoplasmic + 112 tRNA(Ala), cytoplasmic + 59 tRNA(Asn), cytoplasmic + 55 tRNA(Gln), cytoplasmic + 104 tRNA(Gly), cytoplasmic + 73 tRNA(Lys), cytoplasmic + 59 tRNA(Phe), cytoplasmic + 67 tRNA(Pro), cytoplasmic + 110 tRNA(Ser), cytoplasmic + 71 tRNA(Thr), cytoplasmic + 75 tRNA(Asp), cytoplasmic + KLMA 50283 peptide + 53 s_1583 + 90 s_1591  (cytoplasm)

15374. r_KLMA_50284_peptide_translation
   637 ATP + 1274 H2O + 637 GTP + 17 Val-tRNA(Val) + 15 Ile-tRNA(Ile) + 31 Leu-tRNA(Leu) + 11 Trp-tRNA(Trp) + 13 Met-tRNA(Met) + 6 Cys-tRNA(Cys) + 18 His-tRNA(His) + 19 Tyr-tRNA(Tyr) + 25 Ala-tRNA(Ala) + 9 Asn-tRNA(Asn) + 13 Gln-tRNA(Gln) + 16 Gly-tRNA(Gly) + 17 Lys-tRNA(Lys) + 28 Phe-tRNA(Phe) + 15 Pro-tRNA(Pro) + 18 Ser-tRNA(Ser) + 14 Thr-tRNA(Thr) + 8 Asp-tRNA(Asp) + 9 s_0428 + 16 s_0748 → 1274 H+ + 637 ADP + 1274 phosphate + 637 GDP + 17 tRNA(Val), cytoplasmic + 15 tRNA(Ile), cytoplasmic + 31 tRNA(Leu), cytoplasmic + 11 tRNA(Trp), cytoplasmic + 13 tRNA(Met), cytoplasmic + 6 tRNA(Cys), cytoplasmic + 18 tRNA(His), cytoplasmic + 19 tRNA(Tyr), cytoplasmic + 25 tRNA(Ala), cytoplasmic + 9 tRNA(Asn), cytoplasmic + 13 tRNA(Gln), cytoplasmic + 16 tRNA(Gly), cytoplasmic + 17 tRNA(Lys), cytoplasmic + 28 tRNA(Phe), cytoplasmic + 15 tRNA(Pro), cytoplasmic + 18 tRNA(Ser), cytoplasmic + 14 tRNA(Thr), cytoplasmic + 8 tRNA(Asp), cytoplasmic + KLMA 50284 peptide + 9 s_1583 + 16 s_1591  (cytoplasm)

15375. r_KLMA_50290_peptide_translation
   2879 ATP + 5758 H2O + 2879 GTP + 89 Val-tRNA(Val) + 103 Ile-tRNA(Ile) + 141 Leu-tRNA(Leu) + 17 Trp-tRNA(Trp) + 27 Met-tRNA(Met) + 20 Cys-tRNA(Cys) + 26 His-tRNA(His) + 55 Tyr-tRNA(Tyr) + 78 Ala-tRNA(Ala) + 77 Asn-tRNA(Asn) + 42 Gln-tRNA(Gln) + 70 Gly-tRNA(Gly) + 81 Lys-tRNA(Lys) + 83 Phe-tRNA(Phe) + 64 Pro-tRNA(Pro) + 160 Ser-tRNA(Ser) + 74 Thr-tRNA(Thr) + 76 Asp-tRNA(Asp) + 65 s_0428 + 91 s_0748 → 5758 H+ + 2879 ADP + 5758 phosphate + 2879 GDP + 89 tRNA(Val), cytoplasmic + 103 tRNA(Ile), cytoplasmic + 141 tRNA(Leu), cytoplasmic + 17 tRNA(Trp), cytoplasmic + 27 tRNA(Met), cytoplasmic + 20 tRNA(Cys), cytoplasmic + 26 tRNA(His), cytoplasmic + 55 tRNA(Tyr), cytoplasmic + 78 tRNA(Ala), cytoplasmic + 77 tRNA(Asn), cytoplasmic + 42 tRNA(Gln), cytoplasmic + 70 tRNA(Gly), cytoplasmic + 81 tRNA(Lys), cytoplasmic + 83 tRNA(Phe), cytoplasmic + 64 tRNA(Pro), cytoplasmic + 160 tRNA(Ser), cytoplasmic + 74 tRNA(Thr), cytoplasmic + 76 tRNA(Asp), cytoplasmic + KLMA 50290 peptide + 65 s_1583 + 91 s_1591  (cytoplasm)

15376. r_KLMA_50295_peptide_translation
   3295 ATP + 6590 H2O + 3295 GTP + 58 Val-tRNA(Val) + 83 Ile-tRNA(Ile) + 154 Leu-tRNA(Leu) + 11 Trp-tRNA(Trp) + 43 Met-tRNA(Met) + 8 Cys-tRNA(Cys) + 31 His-tRNA(His) + 45 Tyr-tRNA(Tyr) + 155 Ala-tRNA(Ala) + 98 Asn-tRNA(Asn) + 111 Gln-tRNA(Gln) + 77 Gly-tRNA(Gly) + 113 Lys-tRNA(Lys) + 50 Phe-tRNA(Phe) + 98 Pro-tRNA(Pro) + 107 Ser-tRNA(Ser) + 104 Thr-tRNA(Thr) + 95 Asp-tRNA(Asp) + 88 s_0428 + 118 s_0748 → 6590 H+ + 3295 ADP + 6590 phosphate + 3295 GDP + 58 tRNA(Val), cytoplasmic + 83 tRNA(Ile), cytoplasmic + 154 tRNA(Leu), cytoplasmic + 11 tRNA(Trp), cytoplasmic + 43 tRNA(Met), cytoplasmic + 8 tRNA(Cys), cytoplasmic + 31 tRNA(His), cytoplasmic + 45 tRNA(Tyr), cytoplasmic + 155 tRNA(Ala), cytoplasmic + 98 tRNA(Asn), cytoplasmic + 111 tRNA(Gln), cytoplasmic + 77 tRNA(Gly), cytoplasmic + 113 tRNA(Lys), cytoplasmic + 50 tRNA(Phe), cytoplasmic + 98 tRNA(Pro), cytoplasmic + 107 tRNA(Ser), cytoplasmic + 104 tRNA(Thr), cytoplasmic + 95 tRNA(Asp), cytoplasmic + KLMA 50295 peptide + 88 s_1583 + 118 s_1591  (cytoplasm)

15377. r_KLMA_50296_peptide_translation
   539 ATP + 1078 H2O + 539 GTP + 20 Val-tRNA(Val) + 25 Ile-tRNA(Ile) + 21 Leu-tRNA(Leu) + 3 Met-tRNA(Met) + Cys-tRNA(Cys) + 2 His-tRNA(His) + 12 Tyr-tRNA(Tyr) + 33 Ala-tRNA(Ala) + 14 Asn-tRNA(Asn) + 8 Gln-tRNA(Gln) + 20 Gly-tRNA(Gly) + 21 Lys-tRNA(Lys) + 7 Phe-tRNA(Phe) + 9 Pro-tRNA(Pro) + 11 Ser-tRNA(Ser) + 17 Thr-tRNA(Thr) + 16 Asp-tRNA(Asp) + 12 s_0428 + 17 s_0748 → 1078 H+ + 539 ADP + 1078 phosphate + 539 GDP + 20 tRNA(Val), cytoplasmic + 25 tRNA(Ile), cytoplasmic + 21 tRNA(Leu), cytoplasmic + 3 tRNA(Met), cytoplasmic + tRNA(Cys), cytoplasmic + 2 tRNA(His), cytoplasmic + 12 tRNA(Tyr), cytoplasmic + 33 tRNA(Ala), cytoplasmic + 14 tRNA(Asn), cytoplasmic + 8 tRNA(Gln), cytoplasmic + 20 tRNA(Gly), cytoplasmic + 21 tRNA(Lys), cytoplasmic + 7 tRNA(Phe), cytoplasmic + 9 tRNA(Pro), cytoplasmic + 11 tRNA(Ser), cytoplasmic + 17 tRNA(Thr), cytoplasmic + 16 tRNA(Asp), cytoplasmic + KLMA 50296 peptide + 12 s_1583 + 17 s_1591  (cytoplasm)

15378. r_KLMA_50297_peptide_translation
   1153 ATP + 2306 H2O + 1153 GTP + 48 Val-tRNA(Val) + 38 Ile-tRNA(Ile) + 50 Leu-tRNA(Leu) + Trp-tRNA(Trp) + 14 Met-tRNA(Met) + 6 Cys-tRNA(Cys) + 15 His-tRNA(His) + 21 Tyr-tRNA(Tyr) + 45 Ala-tRNA(Ala) + 26 Asn-tRNA(Asn) + 16 Gln-tRNA(Gln) + 42 Gly-tRNA(Gly) + 31 Lys-tRNA(Lys) + 25 Phe-tRNA(Phe) + 24 Pro-tRNA(Pro) + 49 Ser-tRNA(Ser) + 29 Thr-tRNA(Thr) + 33 Asp-tRNA(Asp) + 30 s_0428 + 33 s_0748 → 2306 H+ + 1153 ADP + 2306 phosphate + 1153 GDP + 48 tRNA(Val), cytoplasmic + 38 tRNA(Ile), cytoplasmic + 50 tRNA(Leu), cytoplasmic + tRNA(Trp), cytoplasmic + 14 tRNA(Met), cytoplasmic + 6 tRNA(Cys), cytoplasmic + 15 tRNA(His), cytoplasmic + 21 tRNA(Tyr), cytoplasmic + 45 tRNA(Ala), cytoplasmic + 26 tRNA(Asn), cytoplasmic + 16 tRNA(Gln), cytoplasmic + 42 tRNA(Gly), cytoplasmic + 31 tRNA(Lys), cytoplasmic + 25 tRNA(Phe), cytoplasmic + 24 tRNA(Pro), cytoplasmic + 49 tRNA(Ser), cytoplasmic + 29 tRNA(Thr), cytoplasmic + 33 tRNA(Asp), cytoplasmic + KLMA 50297 peptide + 30 s_1583 + 33 s_1591  (cytoplasm)

15379. r_KLMA_50301_peptide_translation
   1187 ATP + 2374 H2O + 1187 GTP + 42 Val-tRNA(Val) + 36 Ile-tRNA(Ile) + 48 Leu-tRNA(Leu) + 5 Trp-tRNA(Trp) + 12 Met-tRNA(Met) + 11 Cys-tRNA(Cys) + 16 His-tRNA(His) + 11 Tyr-tRNA(Tyr) + 41 Ala-tRNA(Ala) + 37 Asn-tRNA(Asn) + 18 Gln-tRNA(Gln) + 49 Gly-tRNA(Gly) + 40 Lys-tRNA(Lys) + 26 Phe-tRNA(Phe) + 23 Pro-tRNA(Pro) + 47 Ser-tRNA(Ser) + 36 Thr-tRNA(Thr) + 36 Asp-tRNA(Asp) + 23 s_0428 + 36 s_0748 → 2374 H+ + 1187 ADP + 2374 phosphate + 1187 GDP + 42 tRNA(Val), cytoplasmic + 36 tRNA(Ile), cytoplasmic + 48 tRNA(Leu), cytoplasmic + 5 tRNA(Trp), cytoplasmic + 12 tRNA(Met), cytoplasmic + 11 tRNA(Cys), cytoplasmic + 16 tRNA(His), cytoplasmic + 11 tRNA(Tyr), cytoplasmic + 41 tRNA(Ala), cytoplasmic + 37 tRNA(Asn), cytoplasmic + 18 tRNA(Gln), cytoplasmic + 49 tRNA(Gly), cytoplasmic + 40 tRNA(Lys), cytoplasmic + 26 tRNA(Phe), cytoplasmic + 23 tRNA(Pro), cytoplasmic + 47 tRNA(Ser), cytoplasmic + 36 tRNA(Thr), cytoplasmic + 36 tRNA(Asp), cytoplasmic + KLMA 50301 peptide + 23 s_1583 + 36 s_1591  (cytoplasm)

15380. r_KLMA_50304_peptide_translation
   4281 ATP + 8562 H2O + 4281 GTP + 150 Val-tRNA(Val) + 136 Ile-tRNA(Ile) + 200 Leu-tRNA(Leu) + 25 Trp-tRNA(Trp) + 47 Met-tRNA(Met) + 36 Cys-tRNA(Cys) + 46 His-tRNA(His) + 61 Tyr-tRNA(Tyr) + 152 Ala-tRNA(Ala) + 93 Asn-tRNA(Asn) + 65 Gln-tRNA(Gln) + 170 Gly-tRNA(Gly) + 152 Lys-tRNA(Lys) + 77 Phe-tRNA(Phe) + 92 Pro-tRNA(Pro) + 150 Ser-tRNA(Ser) + 107 Thr-tRNA(Thr) + 140 Asp-tRNA(Asp) + 103 s_0428 + 138 s_0748 → 8562 H+ + 4281 ADP + 8562 phosphate + 4281 GDP + 150 tRNA(Val), cytoplasmic + 136 tRNA(Ile), cytoplasmic + 200 tRNA(Leu), cytoplasmic + 25 tRNA(Trp), cytoplasmic + 47 tRNA(Met), cytoplasmic + 36 tRNA(Cys), cytoplasmic + 46 tRNA(His), cytoplasmic + 61 tRNA(Tyr), cytoplasmic + 152 tRNA(Ala), cytoplasmic + 93 tRNA(Asn), cytoplasmic + 65 tRNA(Gln), cytoplasmic + 170 tRNA(Gly), cytoplasmic + 152 tRNA(Lys), cytoplasmic + 77 tRNA(Phe), cytoplasmic + 92 tRNA(Pro), cytoplasmic + 150 tRNA(Ser), cytoplasmic + 107 tRNA(Thr), cytoplasmic + 140 tRNA(Asp), cytoplasmic + KLMA 50304 peptide + 103 s_1583 + 138 s_1591  (cytoplasm)

15381. r_KLMA_50315_peptide_translation
   771 ATP + 1542 H2O + 771 GTP + 44 Val-tRNA(Val) + 16 Ile-tRNA(Ile) + 24 Leu-tRNA(Leu) + 3 Trp-tRNA(Trp) + 7 Met-tRNA(Met) + 13 Cys-tRNA(Cys) + 11 His-tRNA(His) + 6 Tyr-tRNA(Tyr) + 34 Ala-tRNA(Ala) + 9 Asn-tRNA(Asn) + 11 Gln-tRNA(Gln) + 44 Gly-tRNA(Gly) + 29 Lys-tRNA(Lys) + 16 Phe-tRNA(Phe) + 12 Pro-tRNA(Pro) + 21 Ser-tRNA(Ser) + 31 Thr-tRNA(Thr) + 24 Asp-tRNA(Asp) + 10 s_0428 + 20 s_0748 → 1542 H+ + 771 ADP + 1542 phosphate + 771 GDP + 44 tRNA(Val), cytoplasmic + 16 tRNA(Ile), cytoplasmic + 24 tRNA(Leu), cytoplasmic + 3 tRNA(Trp), cytoplasmic + 7 tRNA(Met), cytoplasmic + 13 tRNA(Cys), cytoplasmic + 11 tRNA(His), cytoplasmic + 6 tRNA(Tyr), cytoplasmic + 34 tRNA(Ala), cytoplasmic + 9 tRNA(Asn), cytoplasmic + 11 tRNA(Gln), cytoplasmic + 44 tRNA(Gly), cytoplasmic + 29 tRNA(Lys), cytoplasmic + 16 tRNA(Phe), cytoplasmic + 12 tRNA(Pro), cytoplasmic + 21 tRNA(Ser), cytoplasmic + 31 tRNA(Thr), cytoplasmic + 24 tRNA(Asp), cytoplasmic + KLMA 50315 peptide + 10 s_1583 + 20 s_1591  (cytoplasm)

15382. r_KLMA_50317_peptide_translation
   427 ATP + 854 H2O + 427 GTP + 14 Val-tRNA(Val) + 12 Ile-tRNA(Ile) + 19 Leu-tRNA(Leu) + 3 Trp-tRNA(Trp) + 4 Met-tRNA(Met) + 5 Cys-tRNA(Cys) + 4 His-tRNA(His) + 8 Tyr-tRNA(Tyr) + 10 Ala-tRNA(Ala) + 7 Asn-tRNA(Asn) + 8 Gln-tRNA(Gln) + 13 Gly-tRNA(Gly) + 11 Lys-tRNA(Lys) + 3 Phe-tRNA(Phe) + 4 Pro-tRNA(Pro) + 11 Ser-tRNA(Ser) + 6 Thr-tRNA(Thr) + 27 Asp-tRNA(Asp) + 13 s_0428 + 31 s_0748 → 854 H+ + 427 ADP + 854 phosphate + 427 GDP + 14 tRNA(Val), cytoplasmic + 12 tRNA(Ile), cytoplasmic + 19 tRNA(Leu), cytoplasmic + 3 tRNA(Trp), cytoplasmic + 4 tRNA(Met), cytoplasmic + 5 tRNA(Cys), cytoplasmic + 4 tRNA(His), cytoplasmic + 8 tRNA(Tyr), cytoplasmic + 10 tRNA(Ala), cytoplasmic + 7 tRNA(Asn), cytoplasmic + 8 tRNA(Gln), cytoplasmic + 13 tRNA(Gly), cytoplasmic + 11 tRNA(Lys), cytoplasmic + 3 tRNA(Phe), cytoplasmic + 4 tRNA(Pro), cytoplasmic + 11 tRNA(Ser), cytoplasmic + 6 tRNA(Thr), cytoplasmic + 27 tRNA(Asp), cytoplasmic + KLMA 50317 peptide + 13 s_1583 + 31 s_1591  (cytoplasm)

15383. r_KLMA_50327_peptide_translation
   1199 ATP + 2398 H2O + 1199 GTP + 49 Val-tRNA(Val) + 41 Ile-tRNA(Ile) + 64 Leu-tRNA(Leu) + 14 Trp-tRNA(Trp) + 14 Met-tRNA(Met) + 14 Cys-tRNA(Cys) + 12 His-tRNA(His) + 25 Tyr-tRNA(Tyr) + 40 Ala-tRNA(Ala) + 28 Asn-tRNA(Asn) + 15 Gln-tRNA(Gln) + 46 Gly-tRNA(Gly) + 31 Lys-tRNA(Lys) + 44 Phe-tRNA(Phe) + 20 Pro-tRNA(Pro) + 48 Ser-tRNA(Ser) + 30 Thr-tRNA(Thr) + 25 Asp-tRNA(Asp) + 14 s_0428 + 25 s_0748 → 2398 H+ + 1199 ADP + 2398 phosphate + 1199 GDP + 49 tRNA(Val), cytoplasmic + 41 tRNA(Ile), cytoplasmic + 64 tRNA(Leu), cytoplasmic + 14 tRNA(Trp), cytoplasmic + 14 tRNA(Met), cytoplasmic + 14 tRNA(Cys), cytoplasmic + 12 tRNA(His), cytoplasmic + 25 tRNA(Tyr), cytoplasmic + 40 tRNA(Ala), cytoplasmic + 28 tRNA(Asn), cytoplasmic + 15 tRNA(Gln), cytoplasmic + 46 tRNA(Gly), cytoplasmic + 31 tRNA(Lys), cytoplasmic + 44 tRNA(Phe), cytoplasmic + 20 tRNA(Pro), cytoplasmic + 48 tRNA(Ser), cytoplasmic + 30 tRNA(Thr), cytoplasmic + 25 tRNA(Asp), cytoplasmic + KLMA 50327 peptide + 14 s_1583 + 25 s_1591  (cytoplasm)

15384. r_KLMA_50328_peptide_translation
   1159 ATP + 2318 H2O + 1159 GTP + 36 Val-tRNA(Val) + 40 Ile-tRNA(Ile) + 54 Leu-tRNA(Leu) + 7 Trp-tRNA(Trp) + 13 Met-tRNA(Met) + 4 Cys-tRNA(Cys) + 12 His-tRNA(His) + 26 Tyr-tRNA(Tyr) + 40 Ala-tRNA(Ala) + 26 Asn-tRNA(Asn) + 19 Gln-tRNA(Gln) + 41 Gly-tRNA(Gly) + 39 Lys-tRNA(Lys) + 22 Phe-tRNA(Phe) + 33 Pro-tRNA(Pro) + 41 Ser-tRNA(Ser) + 35 Thr-tRNA(Thr) + 36 Asp-tRNA(Asp) + 17 s_0428 + 38 s_0748 → 2318 H+ + 1159 ADP + 2318 phosphate + 1159 GDP + 36 tRNA(Val), cytoplasmic + 40 tRNA(Ile), cytoplasmic + 54 tRNA(Leu), cytoplasmic + 7 tRNA(Trp), cytoplasmic + 13 tRNA(Met), cytoplasmic + 4 tRNA(Cys), cytoplasmic + 12 tRNA(His), cytoplasmic + 26 tRNA(Tyr), cytoplasmic + 40 tRNA(Ala), cytoplasmic + 26 tRNA(Asn), cytoplasmic + 19 tRNA(Gln), cytoplasmic + 41 tRNA(Gly), cytoplasmic + 39 tRNA(Lys), cytoplasmic + 22 tRNA(Phe), cytoplasmic + 33 tRNA(Pro), cytoplasmic + 41 tRNA(Ser), cytoplasmic + 35 tRNA(Thr), cytoplasmic + 36 tRNA(Asp), cytoplasmic + KLMA 50328 peptide + 17 s_1583 + 38 s_1591  (cytoplasm)

15385. r_KLMA_50332_peptide_translation
   1185 ATP + 2370 H2O + 1185 GTP + 46 Val-tRNA(Val) + 29 Ile-tRNA(Ile) + 55 Leu-tRNA(Leu) + 24 Trp-tRNA(Trp) + 14 Met-tRNA(Met) + 7 Cys-tRNA(Cys) + 8 His-tRNA(His) + 32 Tyr-tRNA(Tyr) + 39 Ala-tRNA(Ala) + 32 Asn-tRNA(Asn) + 16 Gln-tRNA(Gln) + 37 Gly-tRNA(Gly) + 40 Lys-tRNA(Lys) + 37 Phe-tRNA(Phe) + 15 Pro-tRNA(Pro) + 39 Ser-tRNA(Ser) + 33 Thr-tRNA(Thr) + 32 Asp-tRNA(Asp) + 26 s_0428 + 31 s_0748 → 2370 H+ + 1185 ADP + 2370 phosphate + 1185 GDP + 46 tRNA(Val), cytoplasmic + 29 tRNA(Ile), cytoplasmic + 55 tRNA(Leu), cytoplasmic + 24 tRNA(Trp), cytoplasmic + 14 tRNA(Met), cytoplasmic + 7 tRNA(Cys), cytoplasmic + 8 tRNA(His), cytoplasmic + 32 tRNA(Tyr), cytoplasmic + 39 tRNA(Ala), cytoplasmic + 32 tRNA(Asn), cytoplasmic + 16 tRNA(Gln), cytoplasmic + 37 tRNA(Gly), cytoplasmic + 40 tRNA(Lys), cytoplasmic + 37 tRNA(Phe), cytoplasmic + 15 tRNA(Pro), cytoplasmic + 39 tRNA(Ser), cytoplasmic + 33 tRNA(Thr), cytoplasmic + 32 tRNA(Asp), cytoplasmic + KLMA 50332 peptide + 26 s_1583 + 31 s_1591  (cytoplasm)

15386. r_KLMA_50333_peptide_translation
   2063 ATP + 4126 H2O + 2063 GTP + 67 Val-tRNA(Val) + 61 Ile-tRNA(Ile) + 115 Leu-tRNA(Leu) + 6 Trp-tRNA(Trp) + 22 Met-tRNA(Met) + 16 Cys-tRNA(Cys) + 28 His-tRNA(His) + 36 Tyr-tRNA(Tyr) + 74 Ala-tRNA(Ala) + 45 Asn-tRNA(Asn) + 44 Gln-tRNA(Gln) + 75 Gly-tRNA(Gly) + 57 Lys-tRNA(Lys) + 34 Phe-tRNA(Phe) + 61 Pro-tRNA(Pro) + 78 Ser-tRNA(Ser) + 59 Thr-tRNA(Thr) + 56 Asp-tRNA(Asp) + 43 s_0428 + 54 s_0748 → 4126 H+ + 2063 ADP + 4126 phosphate + 2063 GDP + 67 tRNA(Val), cytoplasmic + 61 tRNA(Ile), cytoplasmic + 115 tRNA(Leu), cytoplasmic + 6 tRNA(Trp), cytoplasmic + 22 tRNA(Met), cytoplasmic + 16 tRNA(Cys), cytoplasmic + 28 tRNA(His), cytoplasmic + 36 tRNA(Tyr), cytoplasmic + 74 tRNA(Ala), cytoplasmic + 45 tRNA(Asn), cytoplasmic + 44 tRNA(Gln), cytoplasmic + 75 tRNA(Gly), cytoplasmic + 57 tRNA(Lys), cytoplasmic + 34 tRNA(Phe), cytoplasmic + 61 tRNA(Pro), cytoplasmic + 78 tRNA(Ser), cytoplasmic + 59 tRNA(Thr), cytoplasmic + 56 tRNA(Asp), cytoplasmic + KLMA 50333 peptide + 43 s_1583 + 54 s_1591  (cytoplasm)

15387. r_KLMA_50345_peptide_translation
   755 ATP + 1510 H2O + 755 GTP + 27 Val-tRNA(Val) + 31 Ile-tRNA(Ile) + 35 Leu-tRNA(Leu) + Trp-tRNA(Trp) + 7 Met-tRNA(Met) + 8 Cys-tRNA(Cys) + 6 His-tRNA(His) + 16 Tyr-tRNA(Tyr) + 24 Ala-tRNA(Ala) + 18 Asn-tRNA(Asn) + 14 Gln-tRNA(Gln) + 32 Gly-tRNA(Gly) + 19 Lys-tRNA(Lys) + 10 Phe-tRNA(Phe) + 21 Pro-tRNA(Pro) + 30 Ser-tRNA(Ser) + 20 Thr-tRNA(Thr) + 16 Asp-tRNA(Asp) + 15 s_0428 + 27 s_0748 → 1510 H+ + 755 ADP + 1510 phosphate + 755 GDP + 27 tRNA(Val), cytoplasmic + 31 tRNA(Ile), cytoplasmic + 35 tRNA(Leu), cytoplasmic + tRNA(Trp), cytoplasmic + 7 tRNA(Met), cytoplasmic + 8 tRNA(Cys), cytoplasmic + 6 tRNA(His), cytoplasmic + 16 tRNA(Tyr), cytoplasmic + 24 tRNA(Ala), cytoplasmic + 18 tRNA(Asn), cytoplasmic + 14 tRNA(Gln), cytoplasmic + 32 tRNA(Gly), cytoplasmic + 19 tRNA(Lys), cytoplasmic + 10 tRNA(Phe), cytoplasmic + 21 tRNA(Pro), cytoplasmic + 30 tRNA(Ser), cytoplasmic + 20 tRNA(Thr), cytoplasmic + 16 tRNA(Asp), cytoplasmic + KLMA 50345 peptide + 15 s_1583 + 27 s_1591  (cytoplasm)

15388. r_KLMA_50347_peptide_translation
   1429 ATP + 2858 H2O + 1429 GTP + 45 Val-tRNA(Val) + 47 Ile-tRNA(Ile) + 72 Leu-tRNA(Leu) + 10 Trp-tRNA(Trp) + 21 Met-tRNA(Met) + 18 Cys-tRNA(Cys) + 14 His-tRNA(His) + 25 Tyr-tRNA(Tyr) + 48 Ala-tRNA(Ala) + 27 Asn-tRNA(Asn) + 26 Gln-tRNA(Gln) + 47 Gly-tRNA(Gly) + 33 Lys-tRNA(Lys) + 33 Phe-tRNA(Phe) + 32 Pro-tRNA(Pro) + 42 Ser-tRNA(Ser) + 39 Thr-tRNA(Thr) + 43 Asp-tRNA(Asp) + 46 s_0428 + 46 s_0748 → 2858 H+ + 1429 ADP + 2858 phosphate + 1429 GDP + 45 tRNA(Val), cytoplasmic + 47 tRNA(Ile), cytoplasmic + 72 tRNA(Leu), cytoplasmic + 10 tRNA(Trp), cytoplasmic + 21 tRNA(Met), cytoplasmic + 18 tRNA(Cys), cytoplasmic + 14 tRNA(His), cytoplasmic + 25 tRNA(Tyr), cytoplasmic + 48 tRNA(Ala), cytoplasmic + 27 tRNA(Asn), cytoplasmic + 26 tRNA(Gln), cytoplasmic + 47 tRNA(Gly), cytoplasmic + 33 tRNA(Lys), cytoplasmic + 33 tRNA(Phe), cytoplasmic + 32 tRNA(Pro), cytoplasmic + 42 tRNA(Ser), cytoplasmic + 39 tRNA(Thr), cytoplasmic + 43 tRNA(Asp), cytoplasmic + KLMA 50347 peptide + 46 s_1583 + 46 s_1591  (cytoplasm)

15389. r_KLMA_50349_peptide_translation
   1767 ATP + 3534 H2O + 1767 GTP + 58 Val-tRNA(Val) + 47 Ile-tRNA(Ile) + 96 Leu-tRNA(Leu) + 12 Trp-tRNA(Trp) + 21 Met-tRNA(Met) + 9 Cys-tRNA(Cys) + 15 His-tRNA(His) + 31 Tyr-tRNA(Tyr) + 54 Ala-tRNA(Ala) + 40 Asn-tRNA(Asn) + 33 Gln-tRNA(Gln) + 37 Gly-tRNA(Gly) + 67 Lys-tRNA(Lys) + 52 Phe-tRNA(Phe) + 30 Pro-tRNA(Pro) + 76 Ser-tRNA(Ser) + 55 Thr-tRNA(Thr) + 49 Asp-tRNA(Asp) + 25 s_0428 + 76 s_0748 → 3534 H+ + 1767 ADP + 3534 phosphate + 1767 GDP + 58 tRNA(Val), cytoplasmic + 47 tRNA(Ile), cytoplasmic + 96 tRNA(Leu), cytoplasmic + 12 tRNA(Trp), cytoplasmic + 21 tRNA(Met), cytoplasmic + 9 tRNA(Cys), cytoplasmic + 15 tRNA(His), cytoplasmic + 31 tRNA(Tyr), cytoplasmic + 54 tRNA(Ala), cytoplasmic + 40 tRNA(Asn), cytoplasmic + 33 tRNA(Gln), cytoplasmic + 37 tRNA(Gly), cytoplasmic + 67 tRNA(Lys), cytoplasmic + 52 tRNA(Phe), cytoplasmic + 30 tRNA(Pro), cytoplasmic + 76 tRNA(Ser), cytoplasmic + 55 tRNA(Thr), cytoplasmic + 49 tRNA(Asp), cytoplasmic + KLMA 50349 peptide + 25 s_1583 + 76 s_1591  (cytoplasm)

15390. r_KLMA_50360_peptide_translation
   1135 ATP + 2270 H2O + 1135 GTP + 51 Val-tRNA(Val) + 41 Ile-tRNA(Ile) + 41 Leu-tRNA(Leu) + 13 Trp-tRNA(Trp) + 21 Met-tRNA(Met) + 14 Cys-tRNA(Cys) + 4 His-tRNA(His) + 24 Tyr-tRNA(Tyr) + 41 Ala-tRNA(Ala) + 16 Asn-tRNA(Asn) + 16 Gln-tRNA(Gln) + 53 Gly-tRNA(Gly) + 27 Lys-tRNA(Lys) + 42 Phe-tRNA(Phe) + 19 Pro-tRNA(Pro) + 46 Ser-tRNA(Ser) + 37 Thr-tRNA(Thr) + 19 Asp-tRNA(Asp) + 18 s_0428 + 24 s_0748 → 2270 H+ + 1135 ADP + 2270 phosphate + 1135 GDP + 51 tRNA(Val), cytoplasmic + 41 tRNA(Ile), cytoplasmic + 41 tRNA(Leu), cytoplasmic + 13 tRNA(Trp), cytoplasmic + 21 tRNA(Met), cytoplasmic + 14 tRNA(Cys), cytoplasmic + 4 tRNA(His), cytoplasmic + 24 tRNA(Tyr), cytoplasmic + 41 tRNA(Ala), cytoplasmic + 16 tRNA(Asn), cytoplasmic + 16 tRNA(Gln), cytoplasmic + 53 tRNA(Gly), cytoplasmic + 27 tRNA(Lys), cytoplasmic + 42 tRNA(Phe), cytoplasmic + 19 tRNA(Pro), cytoplasmic + 46 tRNA(Ser), cytoplasmic + 37 tRNA(Thr), cytoplasmic + 19 tRNA(Asp), cytoplasmic + KLMA 50360 peptide + 18 s_1583 + 24 s_1591  (cytoplasm)

15391. r_KLMA_50361_peptide_translation
   1143 ATP + 2286 H2O + 1143 GTP + 49 Val-tRNA(Val) + 45 Ile-tRNA(Ile) + 39 Leu-tRNA(Leu) + 13 Trp-tRNA(Trp) + 22 Met-tRNA(Met) + 14 Cys-tRNA(Cys) + 7 His-tRNA(His) + 24 Tyr-tRNA(Tyr) + 45 Ala-tRNA(Ala) + 18 Asn-tRNA(Asn) + 16 Gln-tRNA(Gln) + 51 Gly-tRNA(Gly) + 26 Lys-tRNA(Lys) + 42 Phe-tRNA(Phe) + 19 Pro-tRNA(Pro) + 43 Ser-tRNA(Ser) + 36 Thr-tRNA(Thr) + 21 Asp-tRNA(Asp) + 20 s_0428 + 21 s_0748 → 2286 H+ + 1143 ADP + 2286 phosphate + 1143 GDP + 49 tRNA(Val), cytoplasmic + 45 tRNA(Ile), cytoplasmic + 39 tRNA(Leu), cytoplasmic + 13 tRNA(Trp), cytoplasmic + 22 tRNA(Met), cytoplasmic + 14 tRNA(Cys), cytoplasmic + 7 tRNA(His), cytoplasmic + 24 tRNA(Tyr), cytoplasmic + 45 tRNA(Ala), cytoplasmic + 18 tRNA(Asn), cytoplasmic + 16 tRNA(Gln), cytoplasmic + 51 tRNA(Gly), cytoplasmic + 26 tRNA(Lys), cytoplasmic + 42 tRNA(Phe), cytoplasmic + 19 tRNA(Pro), cytoplasmic + 43 tRNA(Ser), cytoplasmic + 36 tRNA(Thr), cytoplasmic + 21 tRNA(Asp), cytoplasmic + KLMA 50361 peptide + 20 s_1583 + 21 s_1591  (cytoplasm)

15392. r_KLMA_50362_peptide_translation
   867 ATP + 1734 H2O + 867 GTP + 44 Val-tRNA(Val) + 32 Ile-tRNA(Ile) + 36 Leu-tRNA(Leu) + 12 Trp-tRNA(Trp) + 17 Met-tRNA(Met) + 11 Cys-tRNA(Cys) + 4 His-tRNA(His) + 22 Tyr-tRNA(Tyr) + 28 Ala-tRNA(Ala) + 9 Asn-tRNA(Asn) + 11 Gln-tRNA(Gln) + 39 Gly-tRNA(Gly) + 20 Lys-tRNA(Lys) + 30 Phe-tRNA(Phe) + 15 Pro-tRNA(Pro) + 31 Ser-tRNA(Ser) + 26 Thr-tRNA(Thr) + 13 Asp-tRNA(Asp) + 17 s_0428 + 16 s_0748 → 1734 H+ + 867 ADP + 1734 phosphate + 867 GDP + 44 tRNA(Val), cytoplasmic + 32 tRNA(Ile), cytoplasmic + 36 tRNA(Leu), cytoplasmic + 12 tRNA(Trp), cytoplasmic + 17 tRNA(Met), cytoplasmic + 11 tRNA(Cys), cytoplasmic + 4 tRNA(His), cytoplasmic + 22 tRNA(Tyr), cytoplasmic + 28 tRNA(Ala), cytoplasmic + 9 tRNA(Asn), cytoplasmic + 11 tRNA(Gln), cytoplasmic + 39 tRNA(Gly), cytoplasmic + 20 tRNA(Lys), cytoplasmic + 30 tRNA(Phe), cytoplasmic + 15 tRNA(Pro), cytoplasmic + 31 tRNA(Ser), cytoplasmic + 26 tRNA(Thr), cytoplasmic + 13 tRNA(Asp), cytoplasmic + KLMA 50362 peptide + 17 s_1583 + 16 s_1591  (cytoplasm)

15393. r_KLMA_50363_peptide_translation
   1143 ATP + 2286 H2O + 1143 GTP + 44 Val-tRNA(Val) + 46 Ile-tRNA(Ile) + 39 Leu-tRNA(Leu) + 12 Trp-tRNA(Trp) + 21 Met-tRNA(Met) + 16 Cys-tRNA(Cys) + 7 His-tRNA(His) + 31 Tyr-tRNA(Tyr) + 40 Ala-tRNA(Ala) + 23 Asn-tRNA(Asn) + 15 Gln-tRNA(Gln) + 49 Gly-tRNA(Gly) + 24 Lys-tRNA(Lys) + 38 Phe-tRNA(Phe) + 18 Pro-tRNA(Pro) + 43 Ser-tRNA(Ser) + 35 Thr-tRNA(Thr) + 22 Asp-tRNA(Asp) + 24 s_0428 + 24 s_0748 → 2286 H+ + 1143 ADP + 2286 phosphate + 1143 GDP + 44 tRNA(Val), cytoplasmic + 46 tRNA(Ile), cytoplasmic + 39 tRNA(Leu), cytoplasmic + 12 tRNA(Trp), cytoplasmic + 21 tRNA(Met), cytoplasmic + 16 tRNA(Cys), cytoplasmic + 7 tRNA(His), cytoplasmic + 31 tRNA(Tyr), cytoplasmic + 40 tRNA(Ala), cytoplasmic + 23 tRNA(Asn), cytoplasmic + 15 tRNA(Gln), cytoplasmic + 49 tRNA(Gly), cytoplasmic + 24 tRNA(Lys), cytoplasmic + 38 tRNA(Phe), cytoplasmic + 18 tRNA(Pro), cytoplasmic + 43 tRNA(Ser), cytoplasmic + 35 tRNA(Thr), cytoplasmic + 22 tRNA(Asp), cytoplasmic + KLMA 50363 peptide + 24 s_1583 + 24 s_1591  (cytoplasm)

15394. r_KLMA_50364_peptide_translation
   1127 ATP + 2254 H2O + 1127 GTP + 48 Val-tRNA(Val) + 46 Ile-tRNA(Ile) + 47 Leu-tRNA(Leu) + 12 Trp-tRNA(Trp) + 20 Met-tRNA(Met) + 14 Cys-tRNA(Cys) + 9 His-tRNA(His) + 27 Tyr-tRNA(Tyr) + 32 Ala-tRNA(Ala) + 19 Asn-tRNA(Asn) + 12 Gln-tRNA(Gln) + 52 Gly-tRNA(Gly) + 27 Lys-tRNA(Lys) + 37 Phe-tRNA(Phe) + 17 Pro-tRNA(Pro) + 42 Ser-tRNA(Ser) + 34 Thr-tRNA(Thr) + 20 Asp-tRNA(Asp) + 24 s_0428 + 24 s_0748 → 2254 H+ + 1127 ADP + 2254 phosphate + 1127 GDP + 48 tRNA(Val), cytoplasmic + 46 tRNA(Ile), cytoplasmic + 47 tRNA(Leu), cytoplasmic + 12 tRNA(Trp), cytoplasmic + 20 tRNA(Met), cytoplasmic + 14 tRNA(Cys), cytoplasmic + 9 tRNA(His), cytoplasmic + 27 tRNA(Tyr), cytoplasmic + 32 tRNA(Ala), cytoplasmic + 19 tRNA(Asn), cytoplasmic + 12 tRNA(Gln), cytoplasmic + 52 tRNA(Gly), cytoplasmic + 27 tRNA(Lys), cytoplasmic + 37 tRNA(Phe), cytoplasmic + 17 tRNA(Pro), cytoplasmic + 42 tRNA(Ser), cytoplasmic + 34 tRNA(Thr), cytoplasmic + 20 tRNA(Asp), cytoplasmic + KLMA 50364 peptide + 24 s_1583 + 24 s_1591  (cytoplasm)

15395. r_KLMA_50368_peptide_translation
   3685 ATP + 7370 H2O + 3685 GTP + 81 Val-tRNA(Val) + 68 Ile-tRNA(Ile) + 149 Leu-tRNA(Leu) + 14 Trp-tRNA(Trp) + 36 Met-tRNA(Met) + 6 Cys-tRNA(Cys) + 26 His-tRNA(His) + 40 Tyr-tRNA(Tyr) + 130 Ala-tRNA(Ala) + 112 Asn-tRNA(Asn) + 176 Gln-tRNA(Gln) + 90 Gly-tRNA(Gly) + 109 Lys-tRNA(Lys) + 77 Phe-tRNA(Phe) + 190 Pro-tRNA(Pro) + 184 Ser-tRNA(Ser) + 105 Thr-tRNA(Thr) + 85 Asp-tRNA(Asp) + 57 s_0428 + 107 s_0748 → 7370 H+ + 3685 ADP + 7370 phosphate + 3685 GDP + 81 tRNA(Val), cytoplasmic + 68 tRNA(Ile), cytoplasmic + 149 tRNA(Leu), cytoplasmic + 14 tRNA(Trp), cytoplasmic + 36 tRNA(Met), cytoplasmic + 6 tRNA(Cys), cytoplasmic + 26 tRNA(His), cytoplasmic + 40 tRNA(Tyr), cytoplasmic + 130 tRNA(Ala), cytoplasmic + 112 tRNA(Asn), cytoplasmic + 176 tRNA(Gln), cytoplasmic + 90 tRNA(Gly), cytoplasmic + 109 tRNA(Lys), cytoplasmic + 77 tRNA(Phe), cytoplasmic + 190 tRNA(Pro), cytoplasmic + 184 tRNA(Ser), cytoplasmic + 105 tRNA(Thr), cytoplasmic + 85 tRNA(Asp), cytoplasmic + KLMA 50368 peptide + 57 s_1583 + 107 s_1591  (cytoplasm)

15396. r_KLMA_50381_peptide_translation
   1319 ATP + 2638 H2O + 1319 GTP + 26 Val-tRNA(Val) + 43 Ile-tRNA(Ile) + 58 Leu-tRNA(Leu) + 11 Trp-tRNA(Trp) + 23 Met-tRNA(Met) + 9 Cys-tRNA(Cys) + 20 His-tRNA(His) + 21 Tyr-tRNA(Tyr) + 22 Ala-tRNA(Ala) + 44 Asn-tRNA(Asn) + 21 Gln-tRNA(Gln) + 44 Gly-tRNA(Gly) + 49 Lys-tRNA(Lys) + 37 Phe-tRNA(Phe) + 29 Pro-tRNA(Pro) + 59 Ser-tRNA(Ser) + 29 Thr-tRNA(Thr) + 46 Asp-tRNA(Asp) + 25 s_0428 + 43 s_0748 → 2638 H+ + 1319 ADP + 2638 phosphate + 1319 GDP + 26 tRNA(Val), cytoplasmic + 43 tRNA(Ile), cytoplasmic + 58 tRNA(Leu), cytoplasmic + 11 tRNA(Trp), cytoplasmic + 23 tRNA(Met), cytoplasmic + 9 tRNA(Cys), cytoplasmic + 20 tRNA(His), cytoplasmic + 21 tRNA(Tyr), cytoplasmic + 22 tRNA(Ala), cytoplasmic + 44 tRNA(Asn), cytoplasmic + 21 tRNA(Gln), cytoplasmic + 44 tRNA(Gly), cytoplasmic + 49 tRNA(Lys), cytoplasmic + 37 tRNA(Phe), cytoplasmic + 29 tRNA(Pro), cytoplasmic + 59 tRNA(Ser), cytoplasmic + 29 tRNA(Thr), cytoplasmic + 46 tRNA(Asp), cytoplasmic + KLMA 50381 peptide + 25 s_1583 + 43 s_1591  (cytoplasm)

15397. r_KLMA_50384_peptide_translation
   867 ATP + 1734 H2O + 867 GTP + 27 Val-tRNA(Val) + 27 Ile-tRNA(Ile) + 35 Leu-tRNA(Leu) + 2 Trp-tRNA(Trp) + 9 Met-tRNA(Met) + 4 Cys-tRNA(Cys) + 13 His-tRNA(His) + 11 Tyr-tRNA(Tyr) + 35 Ala-tRNA(Ala) + 20 Asn-tRNA(Asn) + 10 Gln-tRNA(Gln) + 29 Gly-tRNA(Gly) + 34 Lys-tRNA(Lys) + 29 Phe-tRNA(Phe) + 26 Pro-tRNA(Pro) + 26 Ser-tRNA(Ser) + 17 Thr-tRNA(Thr) + 31 Asp-tRNA(Asp) + 12 s_0428 + 36 s_0748 → 1734 H+ + 867 ADP + 1734 phosphate + 867 GDP + 27 tRNA(Val), cytoplasmic + 27 tRNA(Ile), cytoplasmic + 35 tRNA(Leu), cytoplasmic + 2 tRNA(Trp), cytoplasmic + 9 tRNA(Met), cytoplasmic + 4 tRNA(Cys), cytoplasmic + 13 tRNA(His), cytoplasmic + 11 tRNA(Tyr), cytoplasmic + 35 tRNA(Ala), cytoplasmic + 20 tRNA(Asn), cytoplasmic + 10 tRNA(Gln), cytoplasmic + 29 tRNA(Gly), cytoplasmic + 34 tRNA(Lys), cytoplasmic + 29 tRNA(Phe), cytoplasmic + 26 tRNA(Pro), cytoplasmic + 26 tRNA(Ser), cytoplasmic + 17 tRNA(Thr), cytoplasmic + 31 tRNA(Asp), cytoplasmic + KLMA 50384 peptide + 12 s_1583 + 36 s_1591  (cytoplasm)

15398. r_KLMA_50389_peptide_translation
   1859 ATP + 3718 H2O + 1859 GTP + 65 Val-tRNA(Val) + 61 Ile-tRNA(Ile) + 84 Leu-tRNA(Leu) + 13 Trp-tRNA(Trp) + 16 Met-tRNA(Met) + 8 Cys-tRNA(Cys) + 25 His-tRNA(His) + 38 Tyr-tRNA(Tyr) + 40 Ala-tRNA(Ala) + 53 Asn-tRNA(Asn) + 28 Gln-tRNA(Gln) + 50 Gly-tRNA(Gly) + 74 Lys-tRNA(Lys) + 51 Phe-tRNA(Phe) + 30 Pro-tRNA(Pro) + 78 Ser-tRNA(Ser) + 44 Thr-tRNA(Thr) + 56 Asp-tRNA(Asp) + 44 s_0428 + 71 s_0748 → 3718 H+ + 1859 ADP + 3718 phosphate + 1859 GDP + 65 tRNA(Val), cytoplasmic + 61 tRNA(Ile), cytoplasmic + 84 tRNA(Leu), cytoplasmic + 13 tRNA(Trp), cytoplasmic + 16 tRNA(Met), cytoplasmic + 8 tRNA(Cys), cytoplasmic + 25 tRNA(His), cytoplasmic + 38 tRNA(Tyr), cytoplasmic + 40 tRNA(Ala), cytoplasmic + 53 tRNA(Asn), cytoplasmic + 28 tRNA(Gln), cytoplasmic + 50 tRNA(Gly), cytoplasmic + 74 tRNA(Lys), cytoplasmic + 51 tRNA(Phe), cytoplasmic + 30 tRNA(Pro), cytoplasmic + 78 tRNA(Ser), cytoplasmic + 44 tRNA(Thr), cytoplasmic + 56 tRNA(Asp), cytoplasmic + KLMA 50389 peptide + 44 s_1583 + 71 s_1591  (cytoplasm)